Path2Models BMID000000140807: Thiamine metabolism
Organism: Staphylococcus aureus (strain N315)
7 reactions and 8 genes.
The model assigns no subsystems; reactions are grouped by the KEGG pathway of their KEGG reaction, so a group may be only a fragment of its pathway. Arrows are two-way because the pipeline did not curate directions.

1. Thiamin hydrolase, EC 3.5.99.2
   H2O + Thiamine <=> H(+) + 4-amino-5-hydroxymethyl-2-methylpyrimidine + 5-(2-hydroxyethyl)-4-methylthiazole  (intracellular)
   Genes: SA1897

2. ATP:4-amino-5-hydroxymethyl-2-methylpyrimidine 5-phosphotransferase, EC 2.7.1.49
   H(+) + ADP + 4-amino-2-methyl-5-phosphonatomethylpyrimidine(2-) <=> ATP + 4-amino-5-hydroxymethyl-2-methylpyrimidine  (intracellular)
   Genes: SA1896

3. ATP:4-methyl-5-(2-hydroxyethyl)-thiazole 2-phosphotransferase, EC 2.7.1.50
   H(+) + ADP + 4-methyl-5-(2-phosphonatooxyethyl)thiazole(2-) <=> ATP + 5-(2-hydroxyethyl)-4-methylthiazole  (intracellular)
   Genes: SA1895

4. L-cysteine:[ThiI] sulfurtransferase, EC 2.8.1.7
   L-cysteine zwitterion + [Enzyme]-cysteine <=> L-alanine zwitterion + [Enzyme]-S-sulfanylcysteine  (intracellular)
   Genes: SA0776 or SA1450 or SA1538

5. R07461
   [Enzyme]-S-sulfanylcysteine + C15813 <=> C15814  (intracellular)
   Genes: SA1537

6. ATP:4-amino-2-methyl-5-phosphomethylpyrimidine phosphotransferase, EC 2.7.4.7
   2-Methyl-4-amino-5-hydroxymethylpyrimidine diphosphate + ADP <=> ATP + 4-amino-2-methyl-5-phosphonatomethylpyrimidine(2-)  (intracellular)
   Genes: SA1896

7. 2-methyl-4-amino-5-hydroxymethylpyrimidine-diphosphate:4-methyl-5-(2-phosphoethyl)-thiazole 2-methyl-4-aminopyridine-5-methenyltransferase, EC 2.5.1.3
   H(+) + 2-Methyl-4-amino-5-hydroxymethylpyrimidine diphosphate + 4-methyl-5-(2-phosphonatooxyethyl)thiazole(2-) <=> diphosphate(3-) + thiamine(1+) monophosphate(2-)  (intracellular)
   Genes: SA1894